YK0002 (franciscozorrilla/melanie_screen_GEMs): Folate Metabolism
Organism: an organism or community that the file does not name
10 reactions and 11 genes.
The model file names no subsystems; reactions are grouped by the subsystem or pathway that their identifiers have in BiGG, VMH, KEGG or MetaCyc, so a group may be only a fragment of its pathway.

1. Dihydrofolate reductase (DHFOR2)
   7,8-Dihydrofolate + NADP+ <-> NADPH + Folate  (cytosol)
   Genes: NZ_CP030105_1_1266

2. Glycolaldehyde dehydrogenase (GCALDD), EC 1.2.1.21
   Glycolaldehyde + H2O + NAD+ -> Glycolate + 2 H+ + NADH  (cytosol)
   Genes: NZ_CP030105_1_2712

3. Glycine Cleavage System (GLYCL), EC 2.1.2.10
   Glycine + NAD+ + 5,6,7,8-Tetrahydrofolate -> CO2 + 5,10-Methylenetetrahydrofolate + NADH + Ammonium  (cytosol)
   Genes: NZ_CP030105_1_1665 or NZ_CP030105_1_2929

4. Methylenetetrahydrofolate dehydrogenase (NADP) (MTHFD), EC 1.5.1.5
   5,10-Methylenetetrahydrofolate + NADP+ <-> 5,10-Methenyltetrahydrofolate + NADPH  (cytosol)
   Genes: NZ_CP030105_1_973

5. Methenyltetrahydrofolate cyclohydrolase (MTHFC), EC 3.5.4.9
   H2O + 5,10-Methenyltetrahydrofolate <-> 10-Formyltetrahydrofolate + H+  (cytosol)
   Genes: NZ_CP030105_1_1189 or NZ_CP030105_1_973

6. Tetrahydrofolate aminomethyltransferase (THFAT), EC 2.1.2.10
   H2O + 5,10-Methenyltetrahydrofolate -> 5-Formyltetrahydrofolate + H+  (cytosol)
   Genes: NZ_CP030105_1_1682

7. Aminomethyltransferase (FOMETRi), EC 2.1.2.10
   5-Formyltetrahydrofolate + H+ -> H2O + 5,10-Methenyltetrahydrofolate  (cytosol)
   Genes: NZ_CP030105_1_947

8. 5 10 methylenetetrahydrofolatereductase  NADPH (MTHFR3), EC 1.5.1.20
   2 H+ + 5,10-Methylenetetrahydrofolate + NADPH -> 5-Methyltetrahydrofolate + NADP+  (cytosol)
   Genes: NZ_CP030105_1_809

9. 2-amino-4-hydroxy-6-hydroxymethyldihydropteridine diphosphokinase (HPPK)
   ATP + 2 Amino 4 hydroxy 6 hydroxymethyl 7 8 dihydropteridine -> AMP + H+ + 2 Amino 4 hydroxy 6 hydroxymethyl 7 8 dihydropteridine diphosphate C7H8N5O8P2  (cytosol)
   Genes: NZ_CP030105_1_2366

10. Dihydropteroate synthase (FOLD3), EC 2.5.1.15
   4-Aminobenzoate + 2 Amino 4 hydroxy 6 hydroxymethyl 7 8 dihydropteridine diphosphate C7H8N5O8P2 -> Dihydropteroate + Diphosphate  (cytosol)
   Genes: NZ_CP030105_1_2362 or NZ_CP030105_1_2366

Genes: NZ_CP030105_1_1266, NZ_CP030105_1_2362, NZ_CP030105_1_2366, NZ_CP030105_1_947, NZ_CP030105_1_2712, NZ_CP030105_1_1665, NZ_CP030105_1_2929, NZ_CP030105_1_1189, NZ_CP030105_1_973, NZ_CP030105_1_809, NZ_CP030105_1_1682